B_producta (DriesClose/Validation-PaRMMoSaHN): putrescine degradation I
Organism: an organism or community that the file does not name
5 reactions and 3 genes.

1. 3-aminopropanal:NAD+ oxidoreductase, EC 1.2.1.3, 1.1.1.70
   2 H+ + NADH + beta-Alanine <-> H2O + NAD + 3-Aminopropanal  (cytosol)
   Genes: OCPOBL_10960 or OCPOBL_13455

2. putrescine:2-oxoglutarate aminotransferase, EC 2.6.1.82
   2-Oxoglutarate + Putrescine -> L-Glutamate + 4-Aminobutanal  (cytosol)
   Genes: OCPOBL_27425

3. 4-aminobutanal:NAD+ 1-oxidoreductase, EC 1.2.1.3, 1.1.1.70
   H2O + NAD + 4-Aminobutanal -> 2 H+ + NADH + GABA  (cytosol)
   Genes: OCPOBL_10960 or OCPOBL_13455

4. rxn05118, EC 2.6.1.82
   4-Aminobutanal <-> H2O + 1-Pyrroline  (cytosol)
   Genes: OCPOBL_27425

5. 1-pyrroline dehydrogenase, EC 1.2.1.19, 1.5.1.35
   2 H2O + NAD + 1-Pyrroline -> 2 H+ + NADH + GABA  (cytosol)
   Genes: OCPOBL_13455

Genes: OCPOBL_10960, OCPOBL_13455, OCPOBL_27425